One subsystem of kegg_model (ArnaudBelcour/kegg2bipartitegraph), a genome-scale metabolic model of an organism or community that the file does not name: 3 reactions and 3 genes.

- D-Glucose 6-phosphate + NAD+ → 3-Dehydro-D-glucose 6-phosphate + NADH + H+ in the cytosol. D-glucose-6-phosphate:NAD+ oxidoreductase, encoded by K18652.
- Kanosamine 6-phosphate + H2O → Kanosamine + Orthophosphate in the cytosol. kanosamine-6-phosphate phosphohydrolase, encoded by K18654.
- Kanosamine 6-phosphate + 2-Oxoglutarate → 3-Dehydro-D-glucose 6-phosphate + L-Glutamate in the cytosol. kanosamine-6-phosphate:2-oxoglutarate aminotransferase, encoded by K18653.

Subsystem: Kanosamine biosynthesis, glucose-6P => kanosamine